One subsystem of 1977873.0 (lanl/friendlyNets), a genome-scale metabolic model of Acinetobacter sp. ANC 3813: 3 reactions and 4 genes.
The model file names no subsystems; reactions are grouped by the subsystem or pathway that their identifiers have in BiGG, VMH, KEGG or MetaCyc, so a group may be only a fragment of its pathway.

1. 2-Phosphonoacetaldehyde phosphonohydrolase, EC 3.11.1.1
   Phosphonoacetaldehyde + H2O → Phosphate + H+ + Acetaldehyde  (cytosol)
   Genes: WP_086211591.1

2. ATP:methylphosphonate 5-triphosphoribosyltransferase, EC 2.7.8.37
   (methyl)phosphonate + ATP → RPnTP + Adenine  (cytosol)
   Genes: WP_086214113.1 or WP_086214110.1

3. RXN0-6733, EC 3.6.1.63
   H2O + RPnTP → 1-O-(methylphosphinato)-5-O-phosphonato-alpha-D-ribofuranose + PPi + 2 H+  (cytosol)
   Genes: WP_086214114.1

Subsystem: Phosphonate and phosphinate metabolism